Cardiolipin Biosynthesis CL(i-15:0/i-15:0/18:0/i-22:0) (PW539316)

Organism: Mus musculus
Category: Metabolic
Propagated by homology from PW450907

Description
Cardiolipin (CL) is an important component of the inner mitochondrial membrane where it constitutes about 20% of the total lipid composition. It is essential for the optimal function of numerous enzymes that are involved in mitochondrial energy metabolism (Wikipedia). Cardiolipin biosynthesis occurs mainly in the mitochondria, but there also exists an alternative synthesis route for CDP-diacylglycerol that takes place in the endoplasmic reticulum. This second route may supplement this pathway. All membrane-localized enzymes are coloured dark green in the image. First, dihydroxyacetone phosphate (or glycerone phosphate) from glycolysis is used by the cytosolic enzyme glycerol-3-phosphate dehydrogenase [NAD(+)] to synthesize sn-glycerol 3-phosphate. Second, the mitochondrial outer membrane enzyme glycerol-3-phosphate acyltransferase esterifies an acyl-group to the sn-1 position of sn-glycerol 3-phosphate to form 1-acyl-sn-glycerol 3-phosphate (lysophosphatidic acid or LPA). Third, the enzyme 1-acyl-sn-glycerol-3-phosphate acyltransferase converts LPA into phosphatidic acid (PA or 1,2-diacyl-sn-glycerol 3-phosphate) by esterifying an acyl-group to the sn-2 position of the glycerol backbone. PA is then transferred to the inner mitochondrial membrane to continue cardiolipin synthesis. Fourth, magnesium-dependent phosphatidate cytidylyltransferase catalyzes the conversion of PA into CDP-diacylglycerol. Fifth, CDP-diacylglycerol--glycerol-3-phosphate 3-phosphatidyltransferase synthesizes phosphatidylglycerophosphate (PGP). Sixth, phosphatidylglycerophosphatase and protein-tyrosine phosphatase dephosphorylates PGP to form phosphatidylglycerol (PG). Last, cardiolipin synthase catalyzes the synthesis of cardiolipin by transferring a phosphatidyl group from a second CDP-diacylglycerol to PG. It requires a divalent metal cation cofactor.

Reactions among these elements
1. Dihydroxyacetone phosphate + NADH => Glycerol 3-phosphate + NAD; catalyst: Glycerol-3-phosphate dehydrogenase [NAD(+)], cytoplasmic (Gpd1)
2. Isopentadecanoyl-CoA + Glycerol 3-phosphate => Coenzyme A + LysoPA(i-15:0/0:0); catalyst: Glycerol-3-phosphate acyltransferase

Proteins
Glycerol-3-phosphate dehydrogenase [NAD(+)], cytoplasmic (Gpd1, P13707); Glycerol-3-phosphate dehydrogenase [NAD(+)], cytoplasmic (Gpd1, Q5DTS5); 1-Acyl-sn-glycerol-3-phosphate acyltransferase epsilon (Agpat5, Q9D1E8); 1-acyl-sn-glycerol-3-phosphate acyltransferase epsilon (Agpat5, Q8CGN6); Phosphatidate cytidylyltransferase 2 (Cds2, Q99L43); Phosphatidate cytidylyltransferase 2 (Cds2, Q6NSU1); CDP-diacylglycerol--glycerol-3-phosphate 3-phosphatidyltransferase, mitochondrial (Pgs1, Q8BHF7); CDP-diacylglycerol--glycerol-3-phosphate 3-phosphatidyltransferase, mitochondrial (Pgs1, Q8R4R7); Phosphatidylglycerophosphatase and protein-tyrosine phosphatase 1 (Ptpmt1, Q66GT5); Phosphatidylglycerophosphatase and protein-tyrosine phosphatase 1 (Ptpmt1, Q9D622); Glycerol-3-phosphate acyltransferase; Cardiolipin synthase

Genes in the diagram
Gpam, Crls1

Metabolites
CDP-DG(i-15:0/i-15:0); Coenzyme A; Cytidine monophosphate; Cytidine triphosphate; Dihydroxyacetone phosphate; Glycerol 3-phosphate; Hydrogen Ion; Isopentadecanoyl-CoA; LysoPA(i-15:0/0:0); NAD; NADH; PA(i-15:0/i-15:0); PG(16:0/16:0); Phosphate; Pyrophosphate; Water